Purine catabolism in Lactobacillus fermentum ATCC 14931
Subsystem of AGORA 1.03 Lactobacillus fermentum ATCC 14931, a genome-scale metabolic model of Lactobacillus fermentum ATCC 14931. It holds 7 reactions and 12 genes.

- 5-amino-1-(5-phospho-D-ribosyl)imidazole-4-carboxylate + H+ -> 5-amino-1-(5-phospho-D-ribosyl)imidazole + CO2 in the cytosol. 5aizc decarboxylase, encoded by 525325.3.peg.155 or (525325.3.peg.608 and 525325.3.peg.609).
- Adenosine + H2O -> Adenine + D-ribose in the cytosol. adenosine hydrolase (EC 3.2.2.1, 3.2.2.7, 3.2.2.8), encoded by (525325.3.peg.1497 and 525325.3.peg.1498 and 525325.3.peg.1499) or 525325.3.peg.214 or 525325.3.peg.728.
- 5-Hydroxy-2-oxo-4-ureido-2,5-dihydro-1H-imidazole-5-carboxylate + H+ -> (R)-Allantoin + CO2 in the cytosol. R06605 (unclear reaction, KEGG), no gene assigned.
- 5-Hydroxy-2-oxo-4-ureido-2,5-dihydro-1H-imidazole-5-carboxylate + H+ -> Allantoin + CO2 in the cytosol. 2-oxo-4-hydroxy-4-carboxy-5-ureidoimidazoline decarboxylase, no gene assigned.
- 5-Hydroxyisourate + H2O <-> Allantoin + CO2 in the cytosol. RE3352C, no gene assigned.
- Guanine + H2O + H+ -> Ammonium + Xanthine in the cytosol. Guanine Deaminase (EC 3.5.4.3), encoded by 525325.3.peg.989 and 525325.3.peg.990.
- 5-Phospho-alpha-D-ribose 1-diphosphate + Xanthine -> Diphosphate + Xanthosine 5-phosphate in the cytosol. xanthine phosphoribosyltransferase (EC 2.4.2.22, 2.4.2.8), encoded by 525325.3.peg.154 or 525325.3.peg.1554.